One subsystem of Model Exported from COBRA Toolbox (emilpaulitz/PCM), a genome-scale metabolic model of an organism or community that the file does not name: 5 reactions and 15 genes.

1. 7,8-dihydroneopterin 3'-triphosphate diphosphohydrolase, EC 3.6.1.67
   H2O, water + 7,8-Dihydroneopterin 3'-triphosphate → Diphosphate, Pyrophosphate + 3 H+, proton + Dihydroneopterin phosphate  (chloroplast)
   Genes: Potri.008G114300 or Potri.008G114400 or Potri.010G131700
   Note: Evidence and GPR from Uniprot or BRENDA

2. chorismate:L-glutamine aminotransferase; 2.6.1.85
   Glutamine + H+, proton + Chorismate → Glutamate + 4-Amino-4-deoxychorismate  (chloroplast)
   KEGG R01716

3. 4-amino-4-deoxychorismate pyruvate-lyase; 4.1.3.38
   4-Amino-4-deoxychorismate → Pyruvate + H+, proton + 4-Aminobenzoate; p-ABA  (chloroplast)
   Genes: (At1g24807 and At2g29690 and At3g55870 and At5g57890) or ((lcl_JACEGQ020000008.1_prot_KAH8500525.1_946 or lcl_JACEGQ020000008.1_prot_KAH8500526.1_945 or lcl_JACEGQ020000008.1_prot_KAH8500527.1_947 or lcl_JACEGQ020000008.1_prot_KAH8500528.1_948 or lcl_JACEGQ020000008.1_prot_KAH8500529.1_949) and At2g29690 and At3g55870 and At5g57890) or (At1g25220 and At2g29690 and At3g55870 and At5g57890) or (At1g24807 and At2g29690 and At5g05730 and At5g57890) or ((lcl_JACEGQ020000008.1_prot_KAH8500525.1_946 or lcl_JACEGQ020000008.1_prot_KAH8500526.1_945 or lcl_JACEGQ020000008.1_prot_KAH8500527.1_947 or lcl_JACEGQ020000008.1_prot_KAH8500528.1_948 or lcl_JACEGQ020000008.1_prot_KAH8500529.1_949) and At2g29690 and At5g05730 and At5g57890) or (At1g25220 and At2g29690 and At5g05730 and At5g57890)
   KEGG R05553

4. (7,8-dihydropterin-6-yl)methyl diphosphate:4-aminobenzoate 2-amino-4-hydroxy-7,8-dihydropteridine-6-methenyltransferase, EC 2.5.1.15
   4-Aminobenzoate; p-ABA + 6-Hydroxymethyl-7,8-dihydropterin diphosphate → Diphosphate, Pyrophosphate + 3 H+, proton + Dihydropteroate  (chloroplast)
   Note: Evidence and GPR from Uniprot or BRENDA

5. 7,8-dihydroneopterin glycolaldehyde-lyase [6-(hydroxymethyl)-7,8-dihydropterin-forming], EC 4.1.2.25
   7,8-Dihydroneopterin → 6-(Hydroxymethyl)-7,8-dihydropterin + Glycolaldehyde  (chloroplast)
   Genes: Potri.016G067200
   Note: Evidence and GPR from Uniprot or BRENDA

Genes: At1g24807, At2g29690, At3g55870, At5g57890, lcl_JACEGQ020000008.1_prot_KAH8500525.1_946, lcl_JACEGQ020000008.1_prot_KAH8500526.1_945, lcl_JACEGQ020000008.1_prot_KAH8500527.1_947, lcl_JACEGQ020000008.1_prot_KAH8500528.1_948, lcl_JACEGQ020000008.1_prot_KAH8500529.1_949, At1g25220, At5g05730, Potri.008G114300, Potri.008G114400, Potri.010G131700, Potri.016G067200

Subsystem: MetaCyc:tetrahydrofolate biosynthesis II